One subsystem of 1226753.6 (emmamglass/ProbioticsAndWomensHealth), a genome-scale metabolic model of Mycolicibacterium mucogenicum DSM 44124: 22 reactions and 118 genes.
The model file names no subsystems; reactions are grouped by the subsystem or pathway that their identifiers have in BiGG, VMH, KEGG or MetaCyc, so a group may be only a fragment of its pathway.
Identifiers like mdx:BTO20_24890 are KEGG genes, often of other species, which seem to stand in for this genome's matching genes.

1. Isovaleryl-Coa Dehydrogenase, EC 1.3.8.4, 1.3.99.10, 1.3.99.3
   Isovaleryl-CoA + FAD <-> FADH2 + Dimethylacryloyl-CoA  (cytosol)
   Genes: mdx:BTO20_24890 or myv:G155_00435 or mmi:MMAR_3982 or bxe:Bxe_C0702 or reh:H16_B0722 or eke:EK0264_09235 or rpa:RPA1709 or mit:OCO_13750 or fal:FRAAL2621 or rpt:Rpal_1908 or mdx:BTO20_29120 or sphr:BSY17_3811 or rca:Rcas_1889 or mcb:Mycch_0244 or tpr:Tpau_1860 or boz:DBV39_08730 or myn:MyAD_15775 or sand:H3309_14440 or mjd:JDM601_0870 or mcb:Mycch_3639 or dpc:A6048_02540 or psee:FRP1_20730 or myn:MyAD_09405 or mcb:Mycch_1577 or pseq:AD006_28220 or rpe:RPE_3823 or fre:Franean1_4497 or cuh:BJN34_31060 or mphl:MPHLCCUG_03776 or psea:WY02_02805 or psey:GU243_03785 or gbr:Gbro_1077 or mgro:FZ046_00475 or err:DVR09_05375 or bic:LMTR13_05485 or rha:RHA1_ro10306 or nsl:BOX37_15480 or mgro:FZ046_21345 or rpa:RPA4798 or mxe:MYXE_10820 or rpa:RPA1710

2. Enoyl-Coa Hydratase, 3-Hydroxyisovaleryl-Coa Forming, EC 4.2.1.17
   H2O + Dimethylacryloyl-CoA <-> 3-Hydroxyisovaleryl-CoA  (cytosol)
   Genes: mdx:BTO20_22480 or mgro:FZ046_23880 or mye:AB431_05435 or mft:XA26_11260 or myv:G155_24340 or sro:Sros_0998 or mcht:MCHIJ_07150 or myv:G155_07005 or mgro:FZ046_18455 or roa:Pd630_LPD01071 or psee:FRP1_08495 or myv:G155_26220 or mgro:FZ046_24720 or msa:Mycsm_02194 or mphl:MPHLCCUG_04271 or mva:Mvan_4253 or myn:MyAD_21190 or mcht:MCHIJ_42380 or dex:HWD60_13890 or msm:MSMEG_5185 or myv:G155_24180 or myn:MyAD_23665 or mgro:FZ046_10940 or miz:BAB75_25895 or myv:G155_08930 or sok:D0B54_16600 or mauu:NCTC10437_05371 or nno:NONO_c33140 or myn:MyAD_22515

3. Beta-Methylcrotonyl-Coa Carboxylase, EC 6.4.1.4
   ATP + H2CO3 + Dimethylacryloyl-CoA -> 3-Methylglutaconyl-CoA + ADP + Phosphate + H+  (cytosol)
   Genes: pbf:CFX0092_A2467 or mrh:MycrhN_4088

4. (R)-Methylmalonyl-Coa Coa-Carbonylmutase, EC 5.4.99.2
   L-methylmalonyl-CoA <-> Succinyl-CoA  (cytosol)
   Genes: mgro:FZ046_18555 or mva:Mvan_4261 or mhas:MHAS_02103 or mphl:MPHLCCUG_03825

5. L-Valine:NAD+ oxidoreductase(deaminating), EC 1.4.1.-, 1.4.1.23, 1.4.1.9
   L-Valine + H2O + NAD <-> 3-Methyl-2-oxobutanoate + NADH + NH3 + H+  (cytosol)
   Genes: myv:G155_25940

6. 3-methyl-2-oxobutanoate dehydrogenase, EC 1.2.4.4
   TPP + H+ + 3-Methyl-2-oxobutanoate <-> CO2 + 2-Methyl-1-hydroxypropyl-TPP  (cytosol)
   Genes: vbl:L21SP4_02476

7. 3-methyl-2-oxobutanoate dehydrogenase, 2-Methyl-1-hydroxypropyl-ThPP transforming, EC 1.2.4.4
   2-Methyl-1-hydroxypropyl-TPP + Lipoamide <-> TPP + S-(2-Methylpropionyl)-dihydrolipoamide  (cytosol)
   Genes: vbl:L21SP4_02476

8. 3-methyl-2-oxobutanoate dehydrogenase, 4-Methyl-2-oxopentanoate transforming, EC 1.2.4.4
   4MOP + TPP + H+ <-> 3-Methyl-1-hydroxybutyl-TPP + CO2  (cytosol)
   Genes: vbl:L21SP4_02476

9. 3-methyl-2-oxobutanoate dehydrogenase, 3-Methyl-2-oxopentanoate transforming, EC 1.2.4.4
   3MOP + TPP + H+ <-> 2-Methyl-1-hydroxybutyl-TPP + CO2  (cytosol)
   Genes: vbl:L21SP4_02476

10. Valine Transaminase, EC 2.6.1.42, 2.6.1.6
   2-Oxoglutarate + L-Valine <-> L-Glutamate + 3-Methyl-2-oxobutanoate  (cytosol)
   Genes: mye:AB431_18880

11. L-3-Amino-isobutanoate:2-oxoglutarate aminotransferase, EC 2.6.1.22
   2-Oxoglutarate + L-3-Amino-isobutyrate <-> L-Glutamate + 3-Oxo-2-methylpropanoate  (cytosol)
   Genes: mmv:MYCMA_2340

12. Isoleucine Transaminase, EC 2.6.1.42
   L-Isoleucine + 2-Oxoglutarate <-> L-Glutamate + 3MOP  (cytosol)
   Genes: mye:AB431_18880

13. BRANCHED-CHAINAMINOTRANSFERLEU-RXN, EC 2.6.1.42, 2.6.1.6, 2.6.1.67
   L-Leucine + 2-Oxoglutarate <-> L-Glutamate + 4MOP  (cytosol)
   Genes: mye:AB431_18880

14. (S)-Methylmalonate semialdehyde:NAD+ oxidoreductase, EC 1.2.1.3
   3-Oxo-2-methylpropanoate + H2O + NAD <-> Methylmalonate + NADH + 2 H+  (cytosol)
   Genes: mdx:BTO20_34820 or mcb:Mycch_1580 or mnv:MNVI_17930 or mpa:MAP_1658 or mcb:Mycch_2488 or tsm:ASU32_21110 or mthn:4412656_00421 or myn:MyAD_07990 or mter:4434518_00084 or mcht:MCHIJ_20770 or mit:OCO_33880 or mhib:MHIB_28710

15. (S)-3-Hydroxyisobutyryl-CoA hydro-lyase, EC 4.2.1.17
   Methacrylyl-CoA + H2O <-> (S)-3-Hydroxyisobutyryl-CoA  (cytosol)
   Genes: mdx:BTO20_22480 or mgro:FZ046_23880 or mye:AB431_05435 or mft:XA26_11260 or myv:G155_24340 or sro:Sros_0998 or mcht:MCHIJ_07150 or myv:G155_07005 or mgro:FZ046_18455 or roa:Pd630_LPD01071 or psee:FRP1_08495 or myv:G155_26220 or mgro:FZ046_24720 or msa:Mycsm_02194 or mphl:MPHLCCUG_04271 or mva:Mvan_4253 or myn:MyAD_21190 or mcht:MCHIJ_42380 or dex:HWD60_13890 or msm:MSMEG_5185 or myv:G155_24180 or myn:MyAD_23665 or mgro:FZ046_10940 or miz:BAB75_25895 or myv:G155_08930 or sok:D0B54_16600 or mauu:NCTC10437_05371 or nno:NONO_c33140 or myn:MyAD_22515

16. Unsaturated Acyl-Coa Hydratase, EC 4.2.1.17
   2-methyl-3-hydroxy-butyryl-CoA <-> Tiglyl-CoA + H2O  (cytosol)
   Genes: mdx:BTO20_22480 or mgro:FZ046_23880 or mye:AB431_05435 or mft:XA26_11260 or myv:G155_24340 or sro:Sros_0998 or mcht:MCHIJ_07150 or myv:G155_07005 or mgro:FZ046_18455 or roa:Pd630_LPD01071 or psee:FRP1_08495 or myv:G155_26220 or mgro:FZ046_24720 or msa:Mycsm_02194 or mphl:MPHLCCUG_04271 or mva:Mvan_4253 or myn:MyAD_21190 or mcht:MCHIJ_42380 or dex:HWD60_13890 or msm:MSMEG_5185 or myv:G155_24180 or myn:MyAD_23665 or mgro:FZ046_10940 or miz:BAB75_25895 or myv:G155_08930 or sok:D0B54_16600 or mauu:NCTC10437_05371 or nno:NONO_c33140 or myn:MyAD_22515

17. (2S,3S)-3-hydroxy-2-methylbutanoyl-CoA:NAD+ oxidoreductase, EC 1.1.1.178, 1.1.1.35
   NAD + 2-methyl-3-hydroxy-butyryl-CoA <-> NADH + H+ + 2-Methylacetoacetyl-CoA  (cytosol)
   Genes: mft:XA26_11260 or sale:EPH95_16455 or vpn:A21D_02478

18. Acetyl-Coa C-Acyltransferase, EC 2.3.1.16, 2.3.1.9
   2-Methylacetoacetyl-CoA + CoA <-> Propionyl-CoA + Acetyl-CoA  (cytosol)
   Genes: mgo:AFA91_24820 or mmc:Mmcs_1769 or myv:G155_12420 or mcb:Mycch_3645 or myv:G155_23055 or mcb:Mycch_4905 or myv:G155_22575 or tos:Theos_1007

19. Propionyl-Coa Carboxylase, EC 6.4.1.3
   ATP + Propionyl-CoA + H2CO3 -> D-methylmalonyl-CoA + ADP + Phosphate + H+  (cytosol)
   Genes: mgro:FZ046_23915 or mye:AB431_07710 or myn:MyAD_22005 or myv:G155_09180 or mphl:MPHLCCUG_03394 or cde:CDHC02_2072

20. Methylmalonyl-Coa Epimerase, EC 5.1.99.1
   L-methylmalonyl-CoA <-> D-methylmalonyl-CoA  (cytosol)
   Genes: exu:ESP131_05255 or mmc:Mmcs_2857 or msm:MSMEG_4921

21. Methylmalonate-Semialdehyde Dehydrogenase (Acylating), EC 1.2.1.27
   (2S)-2-methyl-3-oxopropanoate + NAD + CoA <-> NADH + CO2 + Propionyl-CoA  (cytosol)
   Genes: myn:MyAD_06855 or amq:AMETH_3894 or mmc:Mmcs_0348

22. 3-Hydroxy-2-methylpropanoate:NAD+ oxidoreductase, EC 1.1.1.31, 1.1.1.35
   (2R)-3-hydroxy-2-methylpropanoate + NAD <-> NADH + H+ + (2S)-2-methyl-3-oxopropanoate  (cytosol)
   Genes: mft:XA26_11260 or mpa:MAP_0604 or mdx:BTO20_28110 or blut:EW640_11700 or mter:4434518_03471

Subsystem: Valine, leucine and isoleucine degradation